Lactobacillus buchneri ATCC 11577 (Tjmoutinho/Lactobacillus): Fructose and mannose metabolism
Organism: Lentilactobacillus buchneri ATCC 11577
5 reactions and 8 genes.
The model file names no subsystems; reactions are grouped by the subsystem or pathway that their identifiers have in BiGG, VMH, KEGG or MetaCyc, so a group may be only a fragment of its pathway.

1. ATP:D-glyceraldehyde 3-phosphotransferase, EC 2.7.1.28
   ATP + D-Glyceraldehyde ⇌ ADP + H+ + Glyceraldehyde3-phosphate  (cytosol)
   Genes: 525318_._3_._peg_._530

2. D-Glucitol:NAD+ 2-oxidoreductase, EC 1.1.1.124, 1.1.1.138, 1.1.1.14
   NAD + Sorbitol ⇌ NADH + H+ + D-Fructose  (cytosol)
   Genes: 525318_._3_._peg_._2452 or 525318_._3_._peg_._750

3. ATP:D-fructose 1-phosphotransferase, EC 2.7.1.3
   ATP + D-Fructose ⇌ ADP + H+ + D-fructose-1-phosphate  (cytosol)
   Genes: 525318_._3_._peg_._1230

4. ATP:D-fructose-1-phosphate 6-phosphotransferase, EC 2.7.1.56
   ATP + D-fructose-1-phosphate ⇌ ADP + H+ + D-fructose-1,6-bisphosphate  (cytosol)
   Genes: 525318_._3_._peg_._1771

5. L-Rhamnulose-1-phosphate lactaldehyde-lyase, EC 4.1.2.19
   L-Rhamnulose 1-phosphate ⇌ Glycerone-phosphate + L-Lactaldehyde  (cytosol)
   Genes: 525318_._3_._peg_._1107 or 525318_._3_._peg_._1714 or 525318_._3_._peg_._1715